fatty acid biosynthesis initiation I in an organism or community that the file does not name
Subsystem of Oxford Tomato Core Model (cropsinsilico/ODE_FBA_Photosynthesis2021), a genome-scale metabolic model of an organism or community that the file does not name. It holds 3 reactions.

1. ACETYL-COA-CARBOXYLTRANSFER-RXN:Acetyl-CoA carboxylase (ACETYL_COA_CARBOXYLTRANSFER_RXN_p), EC 6.4.1.2
   ACETYL-COA + 0.1 aATP + H2CO3 + 0.9 ATP -> Pi + 0.8 ADP + 0.2 aADP + MALONYL-COA + 0.9 H+  (plastid)

2. MALONYL-COA-ACP-TRANSACYL-RXN:[Acyl-carrier protein] S-malonyltransferase (MALONYL_COA_ACP_TRANSACYL_RXN_p), EC 2.3.1.39
   MALONYL-COA + ACP -> MALONYL_ACP + CO-A  (plastid)

3. 2.3.1.180-RXN:Beta-ketoacyl-acyl-carrier-protein synthase III (2.3.1.180_RXN_p)
   H+ + ACETYL-COA + MALONYL_ACP -> Acetoacetyl_ACPs + CO-A + CARBON-DIOXIDE  (plastid)